Path2Models BMID000000142165: Citrate cycle (TCA cycle)
Organism: Chlamydia trachomatis IU888
20 reactions and 17 genes.
The model assigns no subsystems; reactions are grouped by the KEGG pathway of their KEGG reaction, so a group may be only a fragment of its pathway. Arrows are two-way because the pipeline did not curate directions.

1. (S)-malate hydro-lyase (fumarate-forming), EC 4.2.1.2
   H2O + fumarate(2-) <-> (S)-malate  (intracellular)
   Genes: BN442_8691
   KEGG R01082

2. (S)-malate:NAD+ oxidoreductase, EC 1.1.1.299, 1.1.1.37, 1.1.1.38
   H(+) + NADH(2-) + oxaloacetate <-> NAD(+) + (S)-malate  (intracellular)
   Genes: BN442_3791
   KEGG R00342

3. enzyme N6-(dihydrolipoyl)lysine:NAD+ oxidoreductase, EC 1.8.1.4
   H(+) + NADH(2-) + Enzyme N6-(lipoyl)lysine <-> dihydrolipoylprotein + NAD(+)  (intracellular)
   Genes: BN442_5651 or BN442_0551 or BN442_0561 or BN442_4041 or BN442_3431 or BN442_2451 or BN442_2461 or BN442_2471
   KEGG R07618

4. acetyl-CoA:enzyme N6-(dihydrolipoyl)lysine S-acetyltransferase, EC 2.3.1.12
   dihydrolipoylprotein + acetyl-CoA(4-) <-> CoA + [Dihydrolipoyllysine-residue acetyltransferase] S-acetyldihydrolipoyllysine  (intracellular)
   Genes: BN442_2471 or BN442_2451 or BN442_2461 or BN442_5651
   KEGG R02569

5. R03270, EC 1.2.4.1
   H(+) + [Dihydrolipoyllysine-residue acetyltransferase] S-acetyldihydrolipoyllysine + Thiamine diphosphate <-> 2-Hydroxyethyl-ThPP + Enzyme N6-(lipoyl)lysine  (intracellular)
   Genes: BN442_2451 or BN442_2461 or BN442_2471 or BN442_5651
   KEGG R03270

6. pyruvate:thiamin diphosphate acetaldehydetransferase (decarboxylating), EC 1.2.4.1, 2.2.1.6, 4.1.1.1
   H(+) + H(+) + pyruvate + Thiamine diphosphate <-> CO(2) + 2-Hydroxyethyl-ThPP  (intracellular)
   Genes: BN442_2451 or BN442_2461 or BN442_2471 or BN442_5651 or MetaCyc_GJU4_259_MONOMER or MetaCyc_GJU4_260_MONOMER or MetaCyc_GJU4_261_MONOMER
   KEGG R00014

7. GTP:oxaloacetate carboxy-lyase (adding GTP;phosphoenolpyruvate-forming), EC 4.1.1.32
   H(+) + oxaloacetate + GTP <-> CO(2) + GDP(2-) + phosphoenolpyruvate  (intracellular)
   Genes: BN442_7201 or MetaCyc_GJU4_751_MONOMER
   KEGG R00431

8. ITP:oxaloacetate carboxy-lyase (adding ITP; phosphoenolpyruvate-forming), EC 4.1.1.32, 4.1.1.49
   H(+) + CO(2) + phosphoenolpyruvate + IDP <-> ITP(3-) + oxaloacetate  (intracellular)
   Genes: BN442_7201
   KEGG R00726

9. Succinate:CoA ligase (IDP-forming), EC 6.2.1.4
   H(+) + phosphate + IDP + succinyl-CoA(5-) <-> CoA + succinate(2-) + ITP(3-)  (intracellular)
   Genes: BN442_8341 or BN442_8351
   KEGG R00727

10. Succinate:CoA ligase (ADP-forming), EC 6.2.1.4, 6.2.1.5
   ADP + phosphate + succinyl-CoA(5-) <-> CoA + succinate(2-) + ATP  (intracellular)
   Genes: BN442_8341 or BN442_8351
   KEGG R00405

11. Succinate:CoA ligase (GDP-forming), EC 6.2.1.4
   H(+) + CoA + succinate(2-) + GTP <-> GDP(2-) + phosphate + succinyl-CoA(5-)  (intracellular)
   Genes: BN442_8341 or BN442_8351
   KEGG R00432

12. succinyl-CoA:enzyme N6-(dihydrolipoyl)lysine S-succinyltransferase, EC 2.3.1.61
   dihydrolipoylprotein + succinyl-CoA(5-) <-> CoA + [Dihydrolipoyllysine-residue succinyltransferase] S-succinyldihydrolipoyllysine  (intracellular)
   Genes: BN442_0561 or BN442_4041 or BN442_0551 or BN442_5651
   KEGG R02570

13. R03316, EC 1.2.4.2
   [Dihydrolipoyllysine-residue succinyltransferase] S-succinyldihydrolipoyllysine + Thiamine diphosphate <-> 3-Carboxy-1-hydroxypropyl-ThPP + Enzyme N6-(lipoyl)lysine  (intracellular)
   Genes: BN442_0551 or BN442_0561 or BN442_4041 or BN442_5651
   KEGG R03316

14. R00621, EC 1.2.4.2
   2 H(+) + 2-oxoglutarate + Thiamine diphosphate <-> CO(2) + 3-Carboxy-1-hydroxypropyl-ThPP  (intracellular)
   Genes: BN442_0551 or BN442_0561 or BN442_4041 or BN442_5651
   KEGG R00621

15. pyruvate:ferredoxin 2-oxidoreductase (CoA-acetylating), EC 1.2.7.-, 1.2.7.1
   H(+) + CO(2) + reduced ferredoxin + acetyl-CoA(4-) <-> CoA + oxidized ferredoxin + pyruvate  (intracellular)
   Genes: BN442_2451 or BN442_2461 or BN442_2471 or BN442_5651
   KEGG R01196

16. 2-oxoglutarate:ferredoxin oxidoreductase (decarboxylating), EC 1.2.7.3
   2 H(+) + CO(2) + 2 reduced ferredoxin + succinyl-CoA(5-) <-> CoA + 2 oxidized ferredoxin + 2-oxoglutarate  (intracellular)
   Genes: BN442_0551 or BN442_0561 or BN442_4041 or BN442_5651
   KEGG R01197

17. oxalosuccinate carboxy-lyase (2-oxoglutarate-forming), EC 1.1.1.41, 1.1.1.42, 4.1.1.-
   H(+) + oxalatosuccinate(3-) <-> CO(2) + 2-oxoglutarate  (intracellular)
   KEGG R00268

18. ATP:oxaloacetate carboxy-lyase (transphosphorylating;phosphoenolpyruvate-forming), EC 4.1.1.49
   CO(2) + ADP + phosphoenolpyruvate <-> ATP + oxaloacetate  (intracellular)
   Genes: BN442_7201 or MetaCyc_GJU4_751_MONOMER
   KEGG R00341

19. acetyl-CoA:oxaloacetate C-acetyltransferase (thioester-hydrolysing), EC 2.3.3.1, 2.3.3.3, 4.1.3.7
   H2O + acetyl-CoA(4-) + oxaloacetate <-> H(+) + CoA + citrate  (intracellular)
   KEGG R00351

20. citrate hydro-lyase (cis-aconitate-forming), EC 4.2.1.3, 4.2.1.4
   H2O + cis-aconitate(3-) <-> citrate  (intracellular)
   KEGG R01325

Genes: BN442_2451, BN442_2461, BN442_2471, BN442_5651, MetaCyc_GJU4_259_MONOMER, MetaCyc_GJU4_260_MONOMER, MetaCyc_GJU4_261_MONOMER, BN442_0551, BN442_0561, BN442_4041, BN442_3431, BN442_7201, MetaCyc_GJU4_751_MONOMER, BN442_8341, BN442_8351, BN442_8691, BN442_3791